Glycerophospholipid metabolism in Christensenellaceae nov ERR1022455 (part 2 of 2)
Subsystem of AGORA2 Christensenellaceae nov ERR1022455, a genome-scale metabolic model of Christensenellaceae nov ERR1022455, version 2.01. It holds 141 reactions and 16 genes.

71. isotetradecanoyl-phosphatidate cytidylyltransferase (DASYNI14), EC 2.7.7.41
   CTP + proton + 1,2-diisotetradecanoyl-sn-glycerol 3-phosphate (12-methyl-tridecanoyl, iso-C14) -> CDP-1,2-diisotetradecanoylglycerol (12-methyl-tridecanoyl, iso-C14) + Diphosphate  (cytosol)
   Genes: ERR1022455.contigs.RAST.CDS.1789

72. isotetradecanoyl-CDPdiacylglycerolsn-glycerol-3-phosphate 3-phosphatidyltransferase (PGSAI14), EC 2.7.8.5
   CDP-1,2-diisotetradecanoylglycerol (12-methyl-tridecanoyl, iso-C14) + Glycerol 3-phosphate -> CMP + proton + Phosphatidylglycerophosphate (12-methyltridecanoyl, iso-C14)  (cytosol)
   Genes: ERR1022455.contigs.RAST.CDS.1771 or ERR1022455.contigs.RAST.CDS.443

73. isopentadecanoyl-glycerol-3-phosphate O-acyltransferase (G3PATI15), EC 2.3.1.15
   Glycerol 3-phosphate + proton + fa3coa,Iso-C15:0 CoA Isopentadecanoyl-CoA -> 1-isopentadecanoyl-sn-glycerol 3-phosphate (13-methyl-tetradecanoyl, iso-C15) + Coenzyme A  (cytosol)
   Genes: ERR1022455.contigs.RAST.CDS.1596 and ERR1022455.contigs.RAST.CDS.785

74. isopentadecanoyl-1-acylglycerol-3-phosphate O-acyltransferase (ACOAAGPATI15), EC 2.3.1.51
   1-isopentadecanoyl-sn-glycerol 3-phosphate (13-methyl-tetradecanoyl, iso-C15) + fa3coa,Iso-C15:0 CoA Isopentadecanoyl-CoA -> Coenzyme A + proton + 1,2-diisopentadecanoyl-sn-glycerol 3-phosphate (13-methyl-tetradecanoyl, iso-C15)  (cytosol)
   Genes: ERR1022455.contigs.RAST.CDS.2485 or ERR1022455.contigs.RAST.CDS.1760

75. isopentadecanoyl-phosphatidate cytidylyltransferase (DASYNI15), EC 2.7.7.41
   CTP + proton + 1,2-diisopentadecanoyl-sn-glycerol 3-phosphate (13-methyl-tetradecanoyl, iso-C15) -> CDP-1,2-diisopentadecanoylglycerol (13-methyl-tetradecanoyl, iso-C15) + Diphosphate  (cytosol)
   Genes: ERR1022455.contigs.RAST.CDS.1789

76. isopentadecanoyl-CDPdiacylglycerolsn-glycerol-3-phosphate 3-phosphatidyltransferase (PGSAI15), EC 2.7.8.5
   CDP-1,2-diisopentadecanoylglycerol (13-methyl-tetradecanoyl, iso-C15) + Glycerol 3-phosphate -> CMP + proton + Phosphatidylglycerophosphate (13-methyltetradecanoyl, iso-C15)  (cytosol)
   Genes: ERR1022455.contigs.RAST.CDS.1771 or ERR1022455.contigs.RAST.CDS.443

77. isohexadecanoyl-glycerol-3-phosphate O-acyltransferase (G3PATI16), EC 2.3.1.15
   Glycerol 3-phosphate + proton + fa6coa,Iso-C16:0 CoA Isohexadecanoyl-CoA -> 1-isohexadecanoyl-sn-glycerol 3-phosphate (14-methyl-pentadecanoyl, iso-C16) + Coenzyme A  (cytosol)
   Genes: ERR1022455.contigs.RAST.CDS.1596 and ERR1022455.contigs.RAST.CDS.785

78. isohexadecanoyl-1-acylglycerol-3-phosphate O-acyltransferase (ACOAAGPATI16), EC 2.3.1.51
   1-isohexadecanoyl-sn-glycerol 3-phosphate (14-methyl-pentadecanoyl, iso-C16) + fa6coa,Iso-C16:0 CoA Isohexadecanoyl-CoA -> Coenzyme A + proton + 1,2-diisohexadecanoyl-sn-glycerol 3-phosphate (14-methyl-pentadecanoyl, iso-C16)  (cytosol)
   Genes: ERR1022455.contigs.RAST.CDS.2485 or ERR1022455.contigs.RAST.CDS.1760

79. isohexadecanoyl-phosphatidate cytidylyltransferase (DASYNI16), EC 2.7.7.41
   CTP + proton + 1,2-diisohexadecanoyl-sn-glycerol 3-phosphate (14-methyl-pentadecanoyl, iso-C16) -> CDP-1,2-diisohexadecanoylglycerol (14-methyl-pentadecanoyl, iso-C16) + Diphosphate  (cytosol)
   Genes: ERR1022455.contigs.RAST.CDS.1789

80. isohexadecanoyl-CDPdiacylglycerolsn-glycerol-3-phosphate 3-phosphatidyltransferase (PGSAI16), EC 2.7.8.5
   CDP-1,2-diisohexadecanoylglycerol (14-methyl-pentadecanoyl, iso-C16) + Glycerol 3-phosphate -> CMP + proton + Phosphatidylglycerophosphate (14-methylpentadecanoyl, iso-C16)  (cytosol)
   Genes: ERR1022455.contigs.RAST.CDS.1771 or ERR1022455.contigs.RAST.CDS.443

81. isoheptadecanoyl-glycerol-3-phosphate O-acyltransferase (G3PATI17), EC 2.3.1.15
   Glycerol 3-phosphate + fa11coa, Iso-C17:0 CoA Isoheptadecanoyl-CoA -> 1-isoheptadecanoyl-sn-glycerol 3-phosphate (15-methyl-hexadecanoyl, iso-C17) + Coenzyme A  (cytosol)
   Genes: ERR1022455.contigs.RAST.CDS.1596 and ERR1022455.contigs.RAST.CDS.785

82. isoheptadecanoyl-1-acylglycerol-3-phosphate O-acyltransferase (ACOAAGPATI17), EC 2.3.1.51
   1-isoheptadecanoyl-sn-glycerol 3-phosphate (15-methyl-hexadecanoyl, iso-C17) + fa11coa, Iso-C17:0 CoA Isoheptadecanoyl-CoA -> Coenzyme A + 1,2-diisoheptadecanoyl-sn-glycerol 3-phosphate (15-methyl-hexadecanoyl, iso-C17)  (cytosol)
   Genes: ERR1022455.contigs.RAST.CDS.2485 or ERR1022455.contigs.RAST.CDS.1760

83. isoheptadecanoyl-phosphatidate cytidylyltransferase (DASYNI17), EC 2.7.7.41
   CTP + proton + 1,2-diisoheptadecanoyl-sn-glycerol 3-phosphate (15-methyl-hexadecanoyl, iso-C17) -> CDP-1,2-diisoheptadecanoylglycerol (15-methyl-hexadecanoyl, iso-C17) + Diphosphate  (cytosol)
   Genes: ERR1022455.contigs.RAST.CDS.1789

84. isoheptadecanoyl-CDPdiacylglycerolsn-glycerol-3-phosphate 3-phosphatidyltransferase (PGSAI17), EC 2.7.8.5
   CDP-1,2-diisoheptadecanoylglycerol (15-methyl-hexadecanoyl, iso-C17) + Glycerol 3-phosphate -> CMP + proton + Phosphatidylglycerophosphate (15-methyl-hexadecanoyl, iso-C17)  (cytosol)
   Genes: ERR1022455.contigs.RAST.CDS.443 or ERR1022455.contigs.RAST.CDS.1771

85. isoheptadecanoyl-Phosphatidylglycerophosphate phosphohydrolase (PGPPI17), EC 3.1.3.27
   Water + Phosphatidylglycerophosphate (15-methyl-hexadecanoyl, iso-C17) -> Phosphatidylglycerol (15-methyl-hexadecanoyl, iso-C17) + hydrogenphosphate  (cytosol)

86. isoheptadecanoyl-CDPdiacylglycerol-serine O-phosphatidyltransferase (PSSAI17), EC 2.7.8.8
   CDP-1,2-diisoheptadecanoylglycerol (15-methyl-hexadecanoyl, iso-C17) + L-serine -> CMP + proton + Phosphatidylserine (15-methyl-hexadecanoyl, iso-C17)  (cytosol)

87. isoheptadecanoyl-phosphatidylserine decarboxylase (PSDI17), EC 4.1.1.65
   proton + Phosphatidylserine (15-methyl-hexadecanoyl, iso-C17) -> Carbon dioxide + Phosphatidylethanolamine (15-methyl-hexadecanoyl, iso-C17)  (cytosol)

88. glycerol-3-phosphate cytidylyltransferase (G3PCT), EC 2.7.7.39
   CTP + Glycerol 3-phosphate + proton -> CDPglycerol + Diphosphate  (cytosol)

89. Phosphatidylserine syntase (n-C18:0) (PSSA180), EC 2.7.8.8
   CDP-1,2-dioctadecanoylglycerol + L-serine -> CMP + proton + phosphatidylserine (dioctadecanoyl, n-C18:0)  (cytosol)

90. Phosphatidylserine decarboxylase (n-C18:0) (PSD180), EC 4.1.1.65
   proton + phosphatidylserine (dioctadecanoyl, n-C18:0) -> Carbon dioxide + phosphatidylethanolamine (dioctadecanoyl, n-C18:0)  (cytosol)

91. diacylglycerol kinase (n-C12:0) (DAGK120), EC 2.7.1.107
   1,2-Diacyl-sn-glycerol (didodecanoyl, n-C12:0) + ATP -> ADP + proton + 1,2-didodecanoyl-sn-glycerol 3-phosphate  (cytosol)
   Genes: ERR1022455.contigs.RAST.CDS.477

92. diacylglycerol kinase (n-C14:0) (DAGK140), EC 2.7.1.107
   1,2-Diacyl-sn-glycerol (ditetradecanoyl, n-C14:0) + ATP -> ADP + proton + 1,2-ditetradecanoyl-sn-glycerol 3-phosphate  (cytosol)
   Genes: ERR1022455.contigs.RAST.CDS.477

93. diacylglycerol kinase (n-C14:1) (DAGK141), EC 2.7.1.107
   1,2-Diacyl-sn-glycerol (ditetradec-7-enoyl, n-C14:1) + ATP -> ADP + proton + 1,2-ditetradec-7-enoyl-sn-glycerol 3-phosphate  (cytosol)
   Genes: ERR1022455.contigs.RAST.CDS.477

94. diacylglycerol kinase (n-C16:0) (DAGK160), EC 2.7.1.107
   1,2-Diacyl-sn-glycerol (dihexadecanoyl, n-C16:0) + ATP -> ADP + proton + 1,2-dihexadecanoyl-sn-glycerol 3-phosphate  (cytosol)
   Genes: ERR1022455.contigs.RAST.CDS.477

95. diacylglycerol kinase (n-C16:1) (DAGK161), EC 2.7.1.107
   1,2-Diacyl-sn-glycerol (dihexadec-9-enoyl, n-C16:1) + ATP -> ADP + proton + 1,2-dihexadec-9-enoyl-sn-glycerol 3-phosphate  (cytosol)
   Genes: ERR1022455.contigs.RAST.CDS.477

96. diacylglycerol kinase (n-C18:0) (DAGK180), EC 2.7.1.107
   1,2-Diacyl-sn-glycerol (dioctadecanoyl, n-C18:0) + ATP -> ADP + proton + 1,2-dioctadecanoyl-sn-glycerol 3-phosphate  (cytosol)
   Genes: ERR1022455.contigs.RAST.CDS.477

97. diacylglycerol kinase (n-C18:1) (DAGK181), EC 2.7.1.107
   1,2-Diacyl-sn-glycerol (dioctadec-11-enoyl, n-C18:1) + ATP -> ADP + proton + 1,2-dioctadec-11-enoyl-sn-glycerol 3-phosphate  (cytosol)
   Genes: ERR1022455.contigs.RAST.CDS.477

98. Glycerophosphodiester Phosphodiesterase (Glycerophosphocholine) (GPDDA1), EC 3.1.4.2, 3.1.4.46
   sn-Glycero-3-phosphocholine + Water -> Choline + Glycerol 3-phosphate + proton  (cytosol)
   Genes: ERR1022455.contigs.RAST.CDS.1701

99. anteisoheptadecanoyl-Diacylglycerol kinase (IAHDGK), EC 2.7.1.107
   1,2-Dianteisoheptadecanoyl-sn-glycerol + ATP -> ADP + proton + 1,2-dianteisoheptadecanoyl-sn-glycerol 3-phosphate (14-methyl-hexadecanoyl, anteiso-C17)  (cytosol)
   Genes: ERR1022455.contigs.RAST.CDS.477

100. anteisopentadecanoyl-Diacylglycerol kinase (IAPDGK), EC 2.7.1.107
   1,2-Dianteisopentadecanoyl-sn-glycerol + ATP -> ADP + proton + 1,2-dianteisopentadecanoyl-sn-glycerol 3-phosphate (12-methyl-tetradecanoyl, anteiso-C15)  (cytosol)
   Genes: ERR1022455.contigs.RAST.CDS.477

101. isoheptadecanoyl-Diacylglycerol kinase (IHDGK), EC 2.7.1.107
   1,2-Diisoheptadecanoyl-sn-glycerol + ATP -> ADP + proton + 1,2-diisoheptadecanoyl-sn-glycerol 3-phosphate (15-methyl-hexadecanoyl, iso-C17)  (cytosol)
   Genes: ERR1022455.contigs.RAST.CDS.477

102. isohexadecanoyl-Diacylglycerol kinase (IHXDGK), EC 2.7.1.107
   1,2-Diisohexadecanoyl-sn-glycerol + ATP -> ADP + proton + 1,2-diisohexadecanoyl-sn-glycerol 3-phosphate (14-methyl-pentadecanoyl, iso-C16)  (cytosol)
   Genes: ERR1022455.contigs.RAST.CDS.477

103. isopentadecanoyl-Diacylglycerol kinase (IPDGK), EC 2.7.1.107
   1,2-Diisopentadecanoyl-sn-glycerol + ATP -> ADP + proton + 1,2-diisopentadecanoyl-sn-glycerol 3-phosphate (13-methyl-tetradecanoyl, iso-C15)  (cytosol)
   Genes: ERR1022455.contigs.RAST.CDS.477

104. isotetradecanoyl-Diacylglycerol kinase (ITDGK), EC 2.7.1.107
   1,2-Diisotetradecanoyl-sn-glycerol + ATP -> ADP + proton + 1,2-diisotetradecanoyl-sn-glycerol 3-phosphate (12-methyl-tridecanoyl, iso-C14)  (cytosol)
   Genes: ERR1022455.contigs.RAST.CDS.477

105. Lysophospholipase L1 (2-acylglycerophosphoethanolamine, n-C12:0) (LPLIPAL1E120), EC 3.1.1.5
   1-Acyl-sn-glycero-3-phosphoethanolamine (n-C12:0) + Water -> laurate + sn-Glycero-3-phosphoethanolamine + proton  (cytosol)
   Genes: ERR1022455.contigs.RAST.CDS.911

106. Glycerophosphodiester phosphodiesterase (Glycerophosphoethanolamine) (GPDDA2), EC 3.1.4.46
   sn-Glycero-3-phosphoethanolamine + Water -> Ethanolamine + Glycerol 3-phosphate + proton  (cytosol)
   Genes: ERR1022455.contigs.RAST.CDS.1701

107. Lysophospholipase L1 (2-acylglycerophosphoethanolamine, n-C14:0) (LPLIPAL1E140), EC 3.1.1.5
   1-Acyl-sn-glycero-3-phosphoethanolamine (n-C14:0) + Water -> sn-Glycero-3-phosphoethanolamine + proton + tetradecanoate (n-C14:0)  (cytosol)
   Genes: ERR1022455.contigs.RAST.CDS.911

108. Lysophospholipase L1 (2-acylglycerophosphoethanolamine, n-C14:1) (LPLIPAL1E141), EC 3.1.1.5
   1-Acyl-sn-glycero-3-phosphoethanolamine (n-C14:1) + Water -> sn-Glycero-3-phosphoethanolamine + proton + tetradecenoate (n-C14:1)  (cytosol)
   Genes: ERR1022455.contigs.RAST.CDS.911

109. Lysophospholipase L1 (2-acylglycerophosphoethanolamine, n-C16:0) (LPLIPAL1E160), EC 3.1.1.5
   1-Acyl-sn-glycero-3-phosphoethanolamine (n-C16:0) + Water -> sn-Glycero-3-phosphoethanolamine + proton + Hexadecanoate (n-C16:0)  (cytosol)
   Genes: ERR1022455.contigs.RAST.CDS.911

110. Lysophospholipase L1 (2-acylglycerophosphoethanolamine, n-C16:1) (LPLIPAL1E161), EC 3.1.1.5
   1-Acyl-sn-glycero-3-phosphoethanolamine (n-C16:1) + Water -> sn-Glycero-3-phosphoethanolamine + proton + Hexadecenoate (n-C16:1)  (cytosol)
   Genes: ERR1022455.contigs.RAST.CDS.911

111. Lysophospholipase L1 (2-acylglycerophosphoethanolamine, n-C18:0) (LPLIPAL1E180), EC 3.1.1.5
   1-Acyl-sn-glycero-3-phosphoethanolamine (n-C18:0) + Water -> sn-Glycero-3-phosphoethanolamine + proton + octadecanoate (n-C18:0)  (cytosol)
   Genes: ERR1022455.contigs.RAST.CDS.911

112. Lysophospholipase L1 (2-acylglycerophosphoethanolamine, n-C18:1) (LPLIPAL1E181), EC 3.1.1.5
   1-Acyl-sn-glycero-3-phosphoethanolamine (n-C18:1) + Water -> sn-Glycero-3-phosphoethanolamine + proton + octadecenoate (n-C18:1)  (cytosol)
   Genes: ERR1022455.contigs.RAST.CDS.911

113. Lysophospholipase L1 (2-acylglycerophosphoglycerol, n-C12:0) (LPLIPAL1G120), EC 3.1.1.5
   1-Acyl-sn-glycero-3-phosphoglycerol (n-C12:0) + Water -> laurate + Glycerophosphoglycerol + proton  (cytosol)
   Genes: ERR1022455.contigs.RAST.CDS.911

114. Glycerophosphodiester phosphodiesterase (Glycerophosphoglycerol) (GPDDA4), EC 3.1.4.46
   Glycerophosphoglycerol + Water -> Glycerol 3-phosphate + Glycerol + proton  (cytosol)
   Genes: ERR1022455.contigs.RAST.CDS.1701

115. Lysophospholipase L1 (2-acylglycerophosphoglycerol, n-C14:0) (LPLIPAL1G140), EC 3.1.1.5
   1-Acyl-sn-glycero-3-phosphoglycerol (n-C14:0) + Water -> Glycerophosphoglycerol + proton + tetradecanoate (n-C14:0)  (cytosol)
   Genes: ERR1022455.contigs.RAST.CDS.911

116. Lysophospholipase L1 (2-acylglycerophosphoglycerol, n-C14:1) (LPLIPAL1G141), EC 3.1.1.5
   1-Acyl-sn-glycero-3-phosphoglycerol (n-C14:1) + Water -> Glycerophosphoglycerol + proton + tetradecenoate (n-C14:1)  (cytosol)
   Genes: ERR1022455.contigs.RAST.CDS.911

117. Lysophospholipase L1 (2-acylglycerophosphoglycerol, n-C16:0) (LPLIPAL1G160), EC 3.1.1.5
   1-Acyl-sn-glycero-3-phosphoglycerol (n-C16:0) + Water -> Glycerophosphoglycerol + proton + Hexadecanoate (n-C16:0)  (cytosol)
   Genes: ERR1022455.contigs.RAST.CDS.911

118. Lysophospholipase L1 (2-acylglycerophosphoglycerol, n-C16:1) (LPLIPAL1G161), EC 3.1.1.5
   1-Acyl-sn-glycero-3-phosphoglycerol (n-C16:1) + Water -> Glycerophosphoglycerol + proton + Hexadecenoate (n-C16:1)  (cytosol)
   Genes: ERR1022455.contigs.RAST.CDS.911

119. Lysophospholipase L1 (2-acylglycerophosphoglycerol, n-C18:0) (LPLIPAL1G180), EC 3.1.1.5
   1-Acyl-sn-glycero-3-phosphoglycerol (n-C18:0) + Water -> Glycerophosphoglycerol + proton + octadecanoate (n-C18:0)  (cytosol)
   Genes: ERR1022455.contigs.RAST.CDS.911

120. Lysophospholipase L1 (2-acylglycerophosphoglycerol, n-C18:1) (LPLIPAL1G181), EC 3.1.1.5
   1-Acyl-sn-glycero-3-phosphoglycerol (n-C18:1) + Water -> Glycerophosphoglycerol + proton + octadecenoate (n-C18:1)  (cytosol)
   Genes: ERR1022455.contigs.RAST.CDS.911

121. Lysophospholipase L2 (2-acylglycerophosphotidate, n-C12:0) (LPLIPAL2A120), EC 3.1.1.5
   2-dodecanoyl-sn-glycerol 3-phosphate + Water -> laurate + Glycerol 3-phosphate + 2 proton  (cytosol)
   Genes: ERR1022455.contigs.RAST.CDS.911

122. Lysophospholipase L2 (2-acylglycerophosphotidate, n-C14:0) (LPLIPAL2A140), EC 3.1.1.5
   2-tetradecanoyl-sn-glycerol 3-phosphate + Water -> Glycerol 3-phosphate + 2 proton + tetradecanoate (n-C14:0)  (cytosol)
   Genes: ERR1022455.contigs.RAST.CDS.911

123. Lysophospholipase L2 (2-acylglycerophosphotidate, n-C14:1) (LPLIPAL2A141), EC 3.1.1.5
   2-tetradec-7-enoyl-sn-glycerol 3-phosphate + Water -> Glycerol 3-phosphate + 2 proton + tetradecenoate (n-C14:1)  (cytosol)
   Genes: ERR1022455.contigs.RAST.CDS.911

124. Lysophospholipase L2 (2-acylglycerophosphotidate, n-C16:0) (LPLIPAL2A160), EC 3.1.1.5
   2-hexadecanoyl-sn-glycerol 3-phosphate + Water -> Glycerol 3-phosphate + 2 proton + Hexadecanoate (n-C16:0)  (cytosol)
   Genes: ERR1022455.contigs.RAST.CDS.911

125. Lysophospholipase L2 (2-acylglycerophosphotidate, n-C16:1) (LPLIPAL2A161), EC 3.1.1.5
   2-hexadec-9-enoyl-sn-glycerol 3-phosphate + Water -> Glycerol 3-phosphate + 2 proton + Hexadecenoate (n-C16:1)  (cytosol)
   Genes: ERR1022455.contigs.RAST.CDS.911

126. Lysophospholipase L2 (2-acylglycerophosphotidate, n-C18:0) (LPLIPAL2A180), EC 3.1.1.5
   2-octadecanoyl-sn-glycerol 3-phosphate + Water -> Glycerol 3-phosphate + 2 proton + octadecanoate (n-C18:0)  (cytosol)
   Genes: ERR1022455.contigs.RAST.CDS.911

127. Lysophospholipase L2 (2-acylglycerophosphotidate, n-C18:1) (LPLIPAL2A181), EC 3.1.1.5
   2-octadec-11-enoyl-sn-glycerol 3-phosphate + Water -> Glycerol 3-phosphate + 2 proton + octadecenoate (n-C18:1)  (cytosol)
   Genes: ERR1022455.contigs.RAST.CDS.911

128. Lysophospholipase L2 (2-acylglycerophosphoethanolamine, n-C12:0) (LPLIPAL2E120), EC 3.1.1.5
   2-Acyl-sn-glycero-3-phosphoethanolamine (n-C12:0) + Water -> laurate + sn-Glycero-3-phosphoethanolamine + proton  (cytosol)
   Genes: ERR1022455.contigs.RAST.CDS.911

129. Lysophospholipase L2 (2-acylglycerophosphoethanolamine, n-C14:0) (LPLIPAL2E140), EC 3.1.1.5
   2-Acyl-sn-glycero-3-phosphoethanolamine (n-C14:0) + Water -> sn-Glycero-3-phosphoethanolamine + proton + tetradecanoate (n-C14:0)  (cytosol)
   Genes: ERR1022455.contigs.RAST.CDS.911

130. Lysophospholipase L2 (2-acylglycerophosphoethanolamine, n-C14:1) (LPLIPAL2E141), EC 3.1.1.5
   2-Acyl-sn-glycero-3-phosphoethanolamine (n-C14:1) + Water -> sn-Glycero-3-phosphoethanolamine + proton + tetradecenoate (n-C14:1)  (cytosol)
   Genes: ERR1022455.contigs.RAST.CDS.911

131. Lysophospholipase L2 (2-acylglycerophosphoethanolamine, n-C16:0) (LPLIPAL2E160), EC 3.1.1.5
   2-Acyl-sn-glycero-3-phosphoethanolamine (n-C16:0) + Water -> sn-Glycero-3-phosphoethanolamine + proton + Hexadecanoate (n-C16:0)  (cytosol)
   Genes: ERR1022455.contigs.RAST.CDS.911

132. Lysophospholipase L2 (2-acylglycerophosphoethanolamine, n-C16:1) (LPLIPAL2E161), EC 3.1.1.5
   2-Acyl-sn-glycero-3-phosphoethanolamine (n-C16:1) + Water -> sn-Glycero-3-phosphoethanolamine + proton + Hexadecenoate (n-C16:1)  (cytosol)
   Genes: ERR1022455.contigs.RAST.CDS.911

133. Lysophospholipase L2 (2-acylglycerophosphoethanolamine, n-C18:0) (LPLIPAL2E180), EC 3.1.1.5
   2-Acyl-sn-glycero-3-phosphoethanolamine (n-C18:0) + Water -> sn-Glycero-3-phosphoethanolamine + proton + octadecanoate (n-C18:0)  (cytosol)
   Genes: ERR1022455.contigs.RAST.CDS.911

134. Lysophospholipase L2 (2-acylglycerophosphoethanolamine, n-C18:1) (LPLIPAL2E181), EC 3.1.1.5
   2-Acyl-sn-glycero-3-phosphoethanolamine (n-C18:1) + Water -> sn-Glycero-3-phosphoethanolamine + proton + octadecenoate (n-C18:1)  (cytosol)
   Genes: ERR1022455.contigs.RAST.CDS.911

135. Lysophospholipase L2 (2-acylglycerophosphoglycerol, n-C12:0) (LPLIPAL2G120), EC 3.1.1.5
   2-Acyl-sn-glycero-3-phosphoglycerol (n-C12:0) + Water -> laurate + Glycerophosphoglycerol + proton  (cytosol)
   Genes: ERR1022455.contigs.RAST.CDS.911

136. Lysophospholipase L2 (2-acylglycerophosphoglycerol, n-C14:0) (LPLIPAL2G140), EC 3.1.1.5
   2-Acyl-sn-glycero-3-phosphoglycerol (n-C14:0) + Water -> Glycerophosphoglycerol + proton + tetradecanoate (n-C14:0)  (cytosol)
   Genes: ERR1022455.contigs.RAST.CDS.911

137. Lysophospholipase L2 (2-acylglycerophosphoglycerol, n-C14:1) (LPLIPAL2G141), EC 3.1.1.5
   2-Acyl-sn-glycero-3-phosphoglycerol (n-C14:1) + Water -> Glycerophosphoglycerol + proton + tetradecenoate (n-C14:1)  (cytosol)
   Genes: ERR1022455.contigs.RAST.CDS.911

138. Lysophospholipase L2 (2-acylglycerophosphoglycerol, n-C16:0) (LPLIPAL2G160), EC 3.1.1.5
   2-Acyl-sn-glycero-3-phosphoglycerol (n-C16:0) + Water -> Glycerophosphoglycerol + proton + Hexadecanoate (n-C16:0)  (cytosol)
   Genes: ERR1022455.contigs.RAST.CDS.911

139. Lysophospholipase L2 (2-acylglycerophosphoglycerol, n-C16:1) (LPLIPAL2G161), EC 3.1.1.5
   2-Acyl-sn-glycero-3-phosphoglycerol (n-C16:1) + Water -> Glycerophosphoglycerol + proton + Hexadecenoate (n-C16:1)  (cytosol)
   Genes: ERR1022455.contigs.RAST.CDS.911

140. Lysophospholipase L2 (2-acylglycerophosphoglycerol, n-C18:0) (LPLIPAL2G180), EC 3.1.1.5
   2-Acyl-sn-glycero-3-phosphoglycerol (n-C18:0) + Water -> Glycerophosphoglycerol + proton + octadecanoate (n-C18:0)  (cytosol)
   Genes: ERR1022455.contigs.RAST.CDS.911

141. Lysophospholipase L2 (2-acylglycerophosphoglycerol, n-C18:1) (LPLIPAL2G181), EC 3.1.1.5
   2-Acyl-sn-glycero-3-phosphoglycerol (n-C18:1) + Water -> Glycerophosphoglycerol + proton + octadecenoate (n-C18:1)  (cytosol)
   Genes: ERR1022455.contigs.RAST.CDS.911